A KEGG organism pathway
Organism: Nautilia sp. PV-1 (Prokaryotes > Bacteria > Campylobacterota > Nautilia)
Genes are placed on KEGG's reference pathway by orthology. The organism may not use every step.

[Reaction sequence 1]
1) Pyruvate => (S)-2-Acetolactate. (S)-2-Acetolactate + CO2 <=> 2 Pyruvate (R00226, EC 2.2.1.6). Catalysed by acetolactate synthase I/II/III large subunit: ilvB (C3L23_04180); acetolactate synthase I/III small subunit: C3L23_04185.
2) (S)-2-Acetolactate <=> 3-Hydroxy-3-methyl-2-oxobutanoic acid (R05071, EC 1.1.1.86). Catalysed by ketol-acid reductoisomerase: C3L23_05895.
3) 3-Hydroxy-3-methyl-2-oxobutanoic acid => (R)-2,3-Dihydroxy-3-methylbutanoate. (R)-2,3-Dihydroxy-3-methylbutanoate + NADP+ <=> 3-Hydroxy-3-methyl-2-oxobutanoic acid + NADPH + H+ (R04440, EC 1.1.1.86). Catalysed by ketol-acid reductoisomerase: C3L23_05895.
Alternative to steps 2-3: (S)-2-Acetolactate => (R)-2,3-Dihydroxy-3-methylbutanoate. (R)-2,3-Dihydroxy-3-methylbutanoate + NADP+ <=> (S)-2-Acetolactate + NADPH + H+ (R04439, EC 1.1.1.86). Catalysed by ketol-acid reductoisomerase: C3L23_05895.
4) (R)-2,3-Dihydroxy-3-methylbutanoate => 3-Methyl-2-oxobutanoic acid. (R)-2,3-Dihydroxy-3-methylbutanoate <=> 3-Methyl-2-oxobutanoic acid + H2O (R04441, EC 4.2.1.9). Catalysed by dihydroxy-acid dehydratase: ilvD (C3L23_09130).
5) 3-Methyl-2-oxobutanoic acid <=> L-Valine. L-Valine + 2-Oxoglutarate <=> 3-Methyl-2-oxobutanoic acid + L-Glutamate (R01214, EC 2.6.1.42). Catalysed by branched-chain amino acid aminotransferase: C3L23_08095.
6) New starting compound: 2-Oxobutanoate => (S)-2-Aceto-2-hydroxybutanoate. Pyruvate + 2-Oxobutanoate <=> (S)-2-Aceto-2-hydroxybutanoate + CO2 (R08648, EC 2.2.1.6). Catalysed by acetolactate synthase I/II/III large subunit: ilvB; acetolactate synthase I/III small subunit: C3L23_04185.
7) (S)-2-Aceto-2-hydroxybutanoate <=> (R)-3-Hydroxy-3-methyl-2-oxopentanoate (R05069, EC 1.1.1.86). Catalysed by ketol-acid reductoisomerase: C3L23_05895.
8) (R)-3-Hydroxy-3-methyl-2-oxopentanoate => (R)-2,3-Dihydroxy-3-methylpentanoate. (R)-2,3-Dihydroxy-3-methylpentanoate + NADP+ <=> (R)-3-Hydroxy-3-methyl-2-oxopentanoate + NADPH + H+ (R05068, EC 1.1.1.86). Catalysed by ketol-acid reductoisomerase: C3L23_05895.
9) (R)-2,3-Dihydroxy-3-methylpentanoate => (S)-3-Methyl-2-oxopentanoic acid. (R)-2,3-Dihydroxy-3-methylpentanoate <=> (S)-3-Methyl-2-oxopentanoic acid + H2O (R05070, EC 4.2.1.9). Catalysed by dihydroxy-acid dehydratase: ilvD.
10) (S)-3-Methyl-2-oxopentanoic acid <=> L-Isoleucine. L-Isoleucine + 2-Oxoglutarate <=> (S)-3-Methyl-2-oxopentanoic acid + L-Glutamate (R02199, EC 2.6.1.42). Catalysed by branched-chain amino acid aminotransferase: C3L23_08095.

[Reaction sequence 2]
1) L-Glutamate => N-Acetyl-L-glutamate. Acetyl-CoA + L-Glutamate <=> CoA + N-Acetyl-L-glutamate (R00259, EC 2.3.1.1). Catalysed by amino-acid N-acetyltransferase: C3L23_06295; glutamate N-acetyltransferase / amino-acid N-acetyltransferase: C3L23_08205.
2) N-Acetyl-L-glutamate => N-Acetyl-L-glutamate 5-phosphate. ATP + N-Acetyl-L-glutamate <=> ADP + N-Acetyl-L-glutamate 5-phosphate (R02649, EC 2.7.2.8). Catalysed by acetylglutamate kinase: argB (C3L23_04105).
3) N-Acetyl-L-glutamate 5-phosphate => N-Acetyl-L-glutamate 5-semialdehyde. N-Acetyl-L-glutamate 5-semialdehyde + Orthophosphate + NADP+ <=> N-Acetyl-L-glutamate 5-phosphate + NADPH + H+ (R03443, EC 1.2.1.38). Catalysed by N-acetyl-gamma-glutamyl-phosphate reductase: C3L23_01835.
4) N-Acetyl-L-glutamate 5-semialdehyde => N-Acetylornithine. N-Acetylornithine + 2-Oxoglutarate <=> N-Acetyl-L-glutamate 5-semialdehyde + L-Glutamate (R02283, EC 2.6.1.11). Catalysed by acetylornithine/N-succinyldiaminopimelate aminotransferase: C3L23_05780.
5) N-Acetylornithine => L-Ornithine. N-Acetylornithine + L-Glutamate <=> L-Ornithine + N-Acetyl-L-glutamate (R02282, EC 2.3.1.35). Catalysed by glutamate N-acetyltransferase / amino-acid N-acetyltransferase: C3L23_08205.

[Reaction sequence 3]
1) 3-Methyl-2-oxobutanoic acid + Acetyl-CoA => alpha-Isopropylmalate. alpha-Isopropylmalate + CoA <=> Acetyl-CoA + 3-Methyl-2-oxobutanoic acid + H2O (R01213, EC 2.3.3.13). Catalysed by 2-isopropylmalate synthase: C3L23_00695.
2) alpha-Isopropylmalate => (2R,3S)-3-Isopropylmalate. alpha-Isopropylmalate <=> 2-Isopropylmaleate + H2O (R03968, EC 4.2.1.33). Catalysed by 3-isopropylmalate/(R)-2-methylmalate dehydratase large subunit: leuC (C3L23_09170); 3-isopropylmalate/(R)-2-methylmalate dehydratase small subunit: leuD (C3L23_06565). Then: (2R,3S)-3-Isopropylmalate <=> 2-Isopropylmaleate + H2O (R04001, EC 4.2.1.33). Catalysed by 3-isopropylmalate/(R)-2-methylmalate dehydratase large subunit: leuC; 3-isopropylmalate/(R)-2-methylmalate dehydratase small subunit: leuD.
3) (2R,3S)-3-Isopropylmalate => 4-Methyl-2-oxopentanoate. (2R,3S)-3-Isopropylmalate + NAD+ <=> (2S)-2-Isopropyl-3-oxosuccinate + NADH + H+ (R04426, EC 1.1.1.85). Catalysed by 3-isopropylmalate dehydrogenase: leuB (C3L23_06570). Then: 4-Methyl-2-oxopentanoate + CO2 <=> (2S)-2-Isopropyl-3-oxosuccinate (R01652). Non-enzymatic.

[Reaction sequence 4]
1) Pyruvate + Thiamin diphosphate => 2-(alpha-Hydroxyethyl)thiamine diphosphate. Pyruvate + Thiamin diphosphate <=> 2-(alpha-Hydroxyethyl)thiamine diphosphate + CO2 (R00014, EC 1.2.4.1, 2.2.1.6). Catalysed by pyruvate dehydrogenase E1 component subunit alpha: C3L23_03985; pyruvate dehydrogenase E1 component subunit beta: C3L23_03980; acetolactate synthase I/II/III large subunit: ilvB; acetolactate synthase I/III small subunit: C3L23_04185.
2) 2-(alpha-Hydroxyethyl)thiamine diphosphate + Enzyme N6-(lipoyl)lysine <=> [Dihydrolipoyllysine-residue acetyltransferase] S-acetyldihydrolipoyllysine + Thiamin diphosphate (R03270, EC 1.2.4.1). Catalysed by pyruvate dehydrogenase E1 component subunit alpha: C3L23_03985; pyruvate dehydrogenase E1 component subunit beta: C3L23_03980.
3) [Dihydrolipoyllysine-residue acetyltransferase] S-acetyldihydrolipoyllysine => Acetyl-CoA + Enzyme N6-(dihydrolipoyl)lysine. Acetyl-CoA + Enzyme N6-(dihydrolipoyl)lysine <=> CoA + [Dihydrolipoyllysine-residue acetyltransferase] S-acetyldihydrolipoyllysine (R02569, EC 2.3.1.12). Catalysed by pyruvate dehydrogenase E2 component (dihydrolipoyllysine-residue acetyltransferase): C3L23_03975.
Alternative to steps 1-3: Pyruvate => Acetyl-CoA. Pyruvate + CoA + NAD+ <=> Acetyl-CoA + CO2 + NADH + H+ (R00209, EC 1.2.1.104). Catalysed by pyruvate dehydrogenase E1 component subunit alpha: C3L23_03985; pyruvate dehydrogenase E1 component subunit beta: C3L23_03980; dihydrolipoyl dehydrogenase: C3L23_03970; pyruvate dehydrogenase E2 component (dihydrolipoyllysine-residue acetyltransferase): C3L23_03975. Alternatively: 2 Reduced ferredoxin + Acetyl-CoA + CO2 + 2 H+ <=> 2 Oxidized ferredoxin + Pyruvate + CoA (R01196, EC 1.2.7.1, 1.2.7.11). Catalysed by pyruvate ferredoxin oxidoreductase alpha subunit: C3L23_01215; pyruvate ferredoxin oxidoreductase beta subunit: C3L23_01220; pyruvate ferredoxin oxidoreductase delta subunit: porD (C3L23_01210); pyruvate ferredoxin oxidoreductase gamma subunit: porC (C3L23_01205); 2-oxoglutarate/2-oxoacid ferredoxin oxidoreductase subunit alpha: C3L23_06470; 2-oxoglutarate/2-oxoacid ferredoxin oxidoreductase subunit beta: C3L23_06465. Alternatively: Pyruvate + CoA + Oxidized flavodoxin <=> Acetyl-CoA + CO2 + Reduced flavodoxin (R10866, EC 1.2.8.1). Catalysed by pyruvate synthase (flavodoxin) subunit C: porC; pyruvate synthase (flavodoxin) subunit D: porD.
4) Enzyme N6-(dihydrolipoyl)lysine => Enzyme N6-(lipoyl)lysine. Enzyme N6-(dihydrolipoyl)lysine + NAD+ <=> Enzyme N6-(lipoyl)lysine + NADH + H+ (R07618, EC 1.8.1.4). Catalysed by dihydrolipoyl dehydrogenase: C3L23_03970.

[Reaction sequence 5 (genes listed for only part of it)]
1) Oxaloacetate + Acetyl-CoA => Citrate. Reaction R00351. No gene is listed for this step.
2) Citrate => Isocitrate. Citrate <=> cis-Aconitate + H2O (R01325, EC 4.2.1.3). Catalysed by aconitate hydratase 2 / 2-methylisocitrate dehydratase: acnB (C3L23_08260). Then: Isocitrate <=> cis-Aconitate + H2O (R01900, EC 4.2.1.3). Catalysed by aconitate hydratase 2 / 2-methylisocitrate dehydratase: acnB. Alternatively: Citrate <=> Isocitrate (R01324, EC 4.2.1.3). Catalysed by aconitate hydratase 2 / 2-methylisocitrate dehydratase: acnB.
3) Isocitrate => 2-Oxoglutarate. Isocitrate + NADP+ <=> Oxalosuccinate + NADPH + H+ (R01899, EC 1.1.1.42). Catalysed by isocitrate dehydrogenase: C3L23_06505. Then: Oxalosuccinate <=> 2-Oxoglutarate + CO2 (R00268, EC 1.1.1.42). Catalysed by isocitrate dehydrogenase: C3L23_06505. Alternatively: Isocitrate + NADP+ <=> 2-Oxoglutarate + CO2 + NADPH + H+ (R00267, EC 1.1.1.42). Catalysed by isocitrate dehydrogenase: C3L23_06505.

[Reaction sequence 6 (genes listed for only part of it)]
1) Pyruvate => (R)-2-Methylmalate. Reaction R07399. No gene is listed for this step.
2) (R)-2-Methylmalate => 2-Methylmaleate. (R)-2-Methylmalate <=> 2-Methylmaleate + H2O (R03896, EC 4.2.1.35). Catalysed by 3-isopropylmalate/(R)-2-methylmalate dehydratase large subunit: leuC; 3-isopropylmalate/(R)-2-methylmalate dehydratase small subunit: leuD.
3) 2-Methylmaleate => D-erythro-3-Methylmalate. 2-Methylmaleate + H2O <=> D-erythro-3-Methylmalate (R03898, EC 4.2.1.35). Catalysed by 3-isopropylmalate/(R)-2-methylmalate dehydratase large subunit: leuC; 3-isopropylmalate/(R)-2-methylmalate dehydratase small subunit: leuD.
4) D-erythro-3-Methylmalate => 2-Oxobutanoate. 2-Oxobutanoate + CO2 + NADH + H+ <=> D-erythro-3-Methylmalate + NAD+ (R00994, EC 1.1.1.85). Catalysed by 3-isopropylmalate dehydrogenase: leuB.

[Further reactions]
L-Aspartate => 4-Phospho-L-aspartate. ATP + L-Aspartate <=> ADP + 4-Phospho-L-aspartate (R00480, EC 2.7.2.4). Catalysed by aspartate kinase: C3L23_06400.
4-Phospho-L-aspartate => L-Aspartate 4-semialdehyde. L-Aspartate 4-semialdehyde + Orthophosphate + NADP+ <=> 4-Phospho-L-aspartate + NADPH + H+ (R02291, EC 1.2.1.11). Catalysed by aspartate-semialdehyde dehydrogenase: C3L23_03490.
Links 2-Oxoglutarate + L-Phenylalanine and L-Glutamate + Phenylpyruvate. L-Phenylalanine + 2-Oxoglutarate <=> Phenylpyruvate + L-Glutamate (R00694, EC 2.6.1.1). Catalysed by aspartate aminotransferase: C3L23_04250.
Links 2-Oxoglutarate + L-Tyrosine and L-Glutamate + 3-(4-Hydroxyphenyl)pyruvate. L-Tyrosine + 2-Oxoglutarate <=> 3-(4-Hydroxyphenyl)pyruvate + L-Glutamate (R00734, EC 2.6.1.1). Catalysed by aspartate aminotransferase: C3L23_04250.
2-Oxoglutarate => Succinyl-CoA. 2 Reduced ferredoxin + Succinyl-CoA + CO2 + 2 H+ <=> 2 Oxidized ferredoxin + 2-Oxoglutarate + CoA (R01197, EC 1.2.7.11, 1.2.7.3). Catalysed by 2-oxoglutarate/2-oxoacid ferredoxin oxidoreductase subunit alpha: C3L23_06470; 2-oxoglutarate/2-oxoacid ferredoxin oxidoreductase subunit beta: C3L23_06465; 2-oxoglutarate ferredoxin oxidoreductase subunit delta: oorD (C3L23_06475); 2-oxoglutarate ferredoxin oxidoreductase subunit gamma: oorC (C3L23_06460).
2-Oxoglutarate => Succinyl-CoA. 2-Oxoglutarate + CoA + NAD+ <=> Succinyl-CoA + CO2 + NADH + H+ (R08549, EC 1.2.1.105). Catalysed by dihydrolipoyl dehydrogenase: C3L23_03970.
2-Oxoadipate => Glutaryl-CoA. 2-Oxoadipate + CoA + NAD+ <=> Glutaryl-CoA + CO2 + NADH + H+ (R01933, EC 1.2.1.-). Catalysed by dihydrolipoyl dehydrogenase: C3L23_03970.
3-Methyl-2-oxobutanoic acid => 2-Methylpropanoyl-CoA. 3-Methyl-2-oxobutanoic acid + CoA + NAD+ <=> 2-Methylpropanoyl-CoA + CO2 + NADH + H+ (R01210, EC 1.2.1.25). Catalysed by dihydrolipoyl dehydrogenase: C3L23_03970.
2-Oxobutanoate => Propanoyl-CoA. 2 Oxidized ferredoxin + 2-Oxobutanoate + CoA <=> 2 Reduced ferredoxin + Propanoyl-CoA + CO2 + 2 H+ (R01199, EC 1.2.7.1). Catalysed by pyruvate ferredoxin oxidoreductase alpha subunit: C3L23_01215; pyruvate ferredoxin oxidoreductase beta subunit: C3L23_01220; pyruvate ferredoxin oxidoreductase delta subunit: porD; pyruvate ferredoxin oxidoreductase gamma subunit: porC.
2-Oxobutanoate <=> (S)-2-Aminobutanoate. (S)-2-Aminobutanoate + 2-Oxoglutarate <=> 2-Oxobutanoate + L-Glutamate (R10991, EC 2.6.1.42). Catalysed by branched-chain amino acid aminotransferase: C3L23_08095.
(S)-3-Methyl-2-oxopentanoic acid => (S)-2-Methylbutanoyl-CoA. (S)-3-Methyl-2-oxopentanoic acid + CoA + NAD+ <=> (S)-2-Methylbutanoyl-CoA + CO2 + NADH + H+ (R03171, EC 1.2.1.25). Catalysed by dihydrolipoyl dehydrogenase: C3L23_03970.
Oxaloacetate <=> L-Aspartate. L-Aspartate + 2-Oxoglutarate <=> Oxaloacetate + L-Glutamate (R00355, EC 2.6.1.1). Catalysed by aspartate aminotransferase: C3L23_04250.
alpha-Isopropylmalate => (2R,3S)-3-Isopropylmalate. (2R,3S)-3-Isopropylmalate <=> alpha-Isopropylmalate (R10170, EC 4.2.1.33). Catalysed by 3-isopropylmalate/(R)-2-methylmalate dehydratase large subunit: leuC; 3-isopropylmalate/(R)-2-methylmalate dehydratase small subunit: leuD.
(2R,3S)-3-Isopropylmalate => 4-Methyl-2-oxopentanoate. (2R,3S)-3-Isopropylmalate + NAD+ <=> 4-Methyl-2-oxopentanoate + CO2 + NADH + H+ (R10052, EC 1.1.1.85). Catalysed by 3-isopropylmalate dehydrogenase: leuB.
4-Methyl-2-oxopentanoate <=> L-Leucine. L-Leucine + 2-Oxoglutarate <=> 4-Methyl-2-oxopentanoate + L-Glutamate (R01090, EC 2.6.1.42). Catalysed by branched-chain amino acid aminotransferase: C3L23_08095.
4-Methyl-2-oxopentanoate => 3-Methylbutanoyl-CoA. 4-Methyl-2-oxopentanoate + CoA + NAD+ <=> 3-Methylbutanoyl-CoA + CO2 + NADH + H+ (R01651, EC 1.2.1.25). Catalysed by dihydrolipoyl dehydrogenase: C3L23_03970.
2-(2'-Methylthio)ethylmalic acid <=> 3-(2'-Methylthio)ethylmalic acid (R08620, EC 4.2.1.170). Catalysed by 3-isopropylmalate/(R)-2-methylmalate dehydratase large subunit: leuC.
Links 2-Oxo-5-methylthiopentanoic acid and Homomethionine. 2-Oxo-5-methylthiopentanoic acid + L-Amino acid <=> Homomethionine + 2-Oxo acid (R08622, EC 2.6.1.-). Catalysed by branched-chain amino acid aminotransferase: C3L23_08095.
2-(3'-Methylthio)propylmalic acid <=> 3-(3'-Methylthio)propylmalic acid (R08624, EC 4.2.1.170). Catalysed by 3-isopropylmalate/(R)-2-methylmalate dehydratase large subunit: leuC.
Links 2-Oxo-6-methylthiohexanoic acid and Dihomomethionine. 2-Oxo-6-methylthiohexanoic acid + L-Amino acid <=> Dihomomethionine + 2-Oxo acid (R08626, EC 2.6.1.-). Catalysed by branched-chain amino acid aminotransferase: C3L23_08095.
2-(4'-Methylthio)butylmalic acid <=> 3-(4'-Methylthio)butylmalic acid (R08628, EC 4.2.1.170). Catalysed by 3-isopropylmalate/(R)-2-methylmalate dehydratase large subunit: leuC.
2-(5'-Methylthio)pentylmalic acid <=> 3-(5'-Methylthio)pentylmalic acid (R08634, EC 4.2.1.170). Catalysed by 3-isopropylmalate/(R)-2-methylmalate dehydratase large subunit: leuC.
2-(6'-Methylthio)hexylmalic acid <=> 3-(6'-Methylthio)hexylmalic acid (R08641, EC 4.2.1.170). Catalysed by 3-isopropylmalate/(R)-2-methylmalate dehydratase large subunit: leuC.
2-(7'-Methylthio)heptylmalic acid <=> 3-(7'-Methylthio)heptylmalic acid (R08645, EC 4.2.1.170). Catalysed by 3-isopropylmalate/(R)-2-methylmalate dehydratase large subunit: leuC.

This pathway is 2-Oxocarboxylic acid metabolism - Nautilia sp. PV-1.
KEGG pathway nap01210
Class: Pathway map

[Modules complete in this genome]
Valine/isoleucine biosynthesis, pyruvate => valine / 2-oxobutanoate => isoleucine (M00019)
Ornithine biosynthesis, glutamate => ornithine (M00028)
Citrate cycle, second carbon oxidation, 2-oxoglutarate => oxaloacetate (M00011)
Leucine biosynthesis, 2-oxoisovalerate => 2-oxoisocaproate (M00432)
Pyruvate oxidation, pyruvate => acetyl-CoA (M00307)
